nucleotide metabolism in Arabidopsis thaliana
Subsystem of Arnold2014_fum2_Cntl_Loopless_Cyclic (HAHerrmann/FluxSamplingCol0Fum2), a genome-scale metabolic model of Arabidopsis thaliana. It holds 20 reactions and 21 genes.

1. adenylate kinase (AMPK_c), EC 2.7.4.3
   Adenosine 5-phosphate + ATP → 2 ADP  (cytosol)
   Genes: ADK [AT2G37250] or AT5G50370 or ADK1 [AT5G63400]

2. adenylate kinase (AMPK_h), EC 2.7.4.3
   Adenosine 5-phosphate + ATP → 2 ADP  (chloroplast)
   Genes: AT5G35170 or ADK [AT2G37250] or AMK2 [AT5G47840] Closed in the default model.

3. Nucleoside-diphosphate kinase (GDPK_h), EC 2.7.4.6
   Guanosine diphosphate + ATP → H+, proton + Guanosine triphosphate + ADP  (chloroplast)
   Genes: 6*(NDPK1 [AT4G09320] or NDPK2 [AT5G63310])
   Evidence: PMID 18823588 Closed in the default model.

4. guanylate kinase (GMPK_c), EC 2.7.4.8
   ATP + H+, proton + Guanosine 5-phosphate → ADP + Guanosine diphosphate  (cytosol)
   Genes: GK-1 [AT2G41880] or AGK2 [AT3G57550] Closed in the default model.

5. Ribonucleoside-diphosphate reductase (GDPR_c), EC 1.17.4.1
   Reduced thioredoxin + Guanosine diphosphate → 2-Deoxyguanosine 5-diphosphate + Oxidized thioredoxin + H2O, water  (cytosol)
   Genes: 2*(RNR1 [AT2G21790]) and 2*(RNR2A [AT3G23580] or TSO2 [AT3G27060]) Closed in the default model.

6. Nucleoside-triphosphatase (CTPP_c), EC 3.6.1.15
   Cytidine triphosphate + H2O, water → Orthophosphate + Cytidine diphosphate  (cytosol)
   Genes: APY1 [AT3G04080]

7. Ribonucleoside-diphosphate reductase (CDPR_c), EC 1.17.4.1
   Reduced thioredoxin + Cytidine diphosphate → 2-Deoxycytidine 5-diphosphate + Oxidized thioredoxin + H2O, water  (cytosol)
   Genes: 2*(RNR1 [AT2G21790]) and 2*(RNR2A [AT3G23580] or TSO2 [AT3G27060])

8. Deoxyuridine-triphosphatase (dUTPP_c), EC 3.6.1.23
   2-Deoxyuridine 5-triphosphate + H2O, water → Diphosphate, Pyrophosphate + 2-Deoxyuridine 5-monophosphate + 2 H+, proton  (cytosol)
   Genes: 3*(DUT1 [AT3G46940]) Closed in the default model.

9. UMP/CMP kinase (NMPK_c), EC 2.7.4.14
   ATP + H+, proton + Uridine 5-phosphate → ADP + Uridine diphosphate  (cytosol)
   Genes: PYR6 [AT5G26667] Closed in the default model.

10. Ribonucleoside-diphosphate reductase (UDPR_c), EC 1.17.4.1
   Uridine diphosphate + Reduced thioredoxin → H2O, water + Oxidized thioredoxin + 2-Deoxyuridine 5-diphosphate  (cytosol)
   Genes: 2*(RNR1 [AT2G21790]) and 2*(RNR2A [AT3G23580] or TSO2 [AT3G27060])

11. Nucleoside-diphosphate kinase (dUDPK_c), EC 2.7.4.6
   ATP + 2-Deoxyuridine 5-diphosphate → 2-Deoxyuridine 5-triphosphate + ADP  (cytosol)
   Genes: 6*(NDPK1 [AT4G09320] or NDPK2 [AT5G63310])
   Evidence: PMID 18823588 Closed in the default model.

12. Nucleoside-diphosphate kinase (UDPK_c), EC 2.7.4.6
   ATP + Uridine diphosphate → ADP + Uridine triphosphate + H+, proton  (cytosol)
   Genes: 6*(NDPK1 [AT4G09320] or NDPK2 [AT5G63310])
   Evidence: PMID 18823588 Closed in the default model.

13. Ribonucleoside-diphosphate reductase (ADPR_c), EC 1.17.4.1
   H+, proton + Reduced thioredoxin + ADP → 2-Deoxyadenosine 5-diphosphate + H2O, water + Oxidized thioredoxin  (cytosol)
   Genes: 2*(RNR1 [AT2G21790]) and 2*(RNR2A [AT3G23580] or TSO2 [AT3G27060]) Closed in the default model.

14. Nucleoside-diphosphate kinase (dADPK_c), EC 2.7.4.6
   ATP + 2-Deoxyadenosine 5-diphosphate → 2-Deoxyadenosine 5-triphosphate + ADP  (cytosol)
   Genes: 6*(NDPK1 [AT4G09320] or NDPK2 [AT5G63310])
   Evidence: PMID 18823588 Closed in the default model.

15. Thymidine monophosphate kinase (dTMPK_c), EC 2.7.4.9
   ATP + H+, proton + 2-Deoxythymidine 5-monophosphate → ADP + 2-Deoxythymidine 5-diphosphate  (cytosol)
   Genes: ZEU1 [AT5G59440] Closed in the default model.

16. Nucleoside-diphosphate kinase (dTDPK_c), EC 2.7.4.6
   ATP + 2-Deoxythymidine 5-diphosphate → 2-Deoxythymidine 5-triphosphate + ADP  (cytosol)
   Genes: 6*(NDPK1 [AT4G09320] or NDPK2 [AT5G63310])
   Evidence: PMID 18823588 Closed in the default model.

17. Thymidylate synthase (dTMPS_c), EC 2.1.1.45
   2-Deoxyuridine 5-monophosphate + 5,10-Methylenetetrahydrofolate → Dihydrofolate + 2-Deoxythymidine 5-monophosphate  (cytosol)
   Genes: THY-1 [AT2G16370] or AT2G21550 Closed in the default model.

18. Nucleoside-diphosphate kinase (dCDPK_c), EC 2.7.4.6
   ATP + 2-Deoxycytidine 5-diphosphate → 2-Deoxycytidine 5-triphosphate + ADP  (cytosol)
   Genes: 6*(NDPK1 [AT4G09320] or NDPK2 [AT5G63310])
   Evidence: PMID 18823588

19. Nucleoside-diphosphate kinase (dGDPK_c), EC 2.7.4.6
   2-Deoxyguanosine 5-diphosphate + ATP → ADP + 2-Deoxyguanosine 5-triphosphate  (cytosol)
   Genes: 6*(NDPK1 [AT4G09320] or NDPK2 [AT5G63310])
   Evidence: PMID 18823588 Closed in the default model.

20. Nucleoside-diphosphate kinase (GDPK_c), EC 2.7.4.6
   ATP + Guanosine diphosphate → ADP + Guanosine triphosphate + H+, proton  (cytosol)
   Genes: 6*(NDPK1 [AT4G09320] or NDPK2 [AT5G63310])
   Evidence: PMID 18823588 Closed in the default model.